Pathway: Nicotinate and nicotinamide metabolism - Erythrobacter sp. KY5
KEGG pathway erk00760
Organism: Erythrobacter sp. KY5 (Prokaryotes > Bacteria > Alphaproteobacteria > Erythrobacter)
Genes are placed on KEGG's reference pathway by orthology. The organism may not use every step.
Only part of this genome's gene assignments is listed here.
Class: Metabolism > Metabolism of cofactors and vitamins

[NAD biosynthesis, aspartate => quinolinate => NAD (module M00115, complete in this genome)]
Step 1: L-Aspartate => Iminoaspartate. L-Aspartate + Oxygen <=> Iminoaspartate + Hydrogen peroxide (R00481, EC 1.4.3.16). Catalysed by L-aspartate oxidase: CD351_03450.
Step 2: Iminoaspartate => Quinolinate. Quinolinate + 2 H2O + Orthophosphate <=> Iminoaspartate + Glycerone phosphate (R04292, EC 2.5.1.72). Catalysed by quinolinate synthase: CD351_05115.
Step 3: Quinolinate => Nicotinate D-ribonucleotide. Nicotinate D-ribonucleotide + Diphosphate + CO2 <=> Quinolinate + 5-Phospho-alpha-D-ribose 1-diphosphate (R03348, EC 2.4.2.19). Catalysed by nicotinate-nucleotide pyrophosphorylase (carboxylating): nadC (CD351_02440).
Step 4: Nicotinate D-ribonucleotide <=> Deamino-NAD+. ATP + Nicotinate D-ribonucleotide <=> Diphosphate + Deamino-NAD+ (R03005, EC 2.7.7.18). Catalysed by nicotinate-nucleotide adenylyltransferase: CD351_01855.
Step 5: Deamino-NAD+ => NAD+. ATP + Deamino-NAD+ + L-Glutamine + H2O <=> AMP + Diphosphate + NAD+ + L-Glutamate (R00257, EC 6.3.5.1). Catalysed by NAD+ synthase (glutamine-hydrolysing): CD351_12245.

[Further reactions]
Maleamate => Maleic acid. Maleic acid + Ammonia <=> Maleamate + H2O (R03540, EC 3.5.1.107). Catalysed by maleamate amidohydrolase: CD351_07495.
Succinate semialdehyde => Succinate. Succinate semialdehyde + NAD+ + H2O <=> Succinate + NADH + H+ (R00713, EC 1.2.1.16). Catalysed by succinate-semialdehyde dehydrogenase / glutarate-semialdehyde dehydrogenase: CD351_05700, CD351_13190.
Succinate semialdehyde => Succinate. Succinate semialdehyde + NADP+ + H2O <=> Succinate + NADPH + H+ (R00714, EC 1.2.1.16, 1.2.1.79). Catalysed by succinate-semialdehyde dehydrogenase / glutarate-semialdehyde dehydrogenase: CD351_05700, CD351_13190.
Nicotinate D-ribonucleotide => Nicotinate D-ribonucleoside. Nicotinate D-ribonucleotide + H2O <=> Nicotinate D-ribonucleoside + Orthophosphate (R03346, EC 3.1.3.5). Catalysed by 5'/3'-nucleotidase: CD351_05225.
Deamino-NAD+ => Nicotinate D-ribonucleotide. Deamino-NAD+ + H2O <=> AMP + Nicotinate D-ribonucleotide (R03004, EC 3.6.1.22, 3.6.1.9). Catalysed by NAD+ diphosphatase: CD351_12420; nucleoside triphosphate diphosphatase: CD351_10160.
NAD+ => Nicotinamide D-ribonucleotide. NAD+ + H2O <=> AMP + Nicotinamide D-ribonucleotide (R00103, EC 3.6.1.22, 3.6.1.9). Catalysed by NAD+ diphosphatase: CD351_12420; nucleoside triphosphate diphosphatase: CD351_10160.
Nicotinamide D-ribonucleotide <=> NAD+. ATP + Nicotinamide D-ribonucleotide <=> Diphosphate + NAD+ (R00137, EC 2.7.7.18). Catalysed by nicotinate-nucleotide adenylyltransferase: CD351_01855.
NAD+ => NADP+. ATP + NAD+ <=> ADP + NADP+ (R00104, EC 2.7.1.23). Catalysed by NAD+ kinase: CD351_08955.
NAD+ => Nicotinamide. NAD+ + Histone N6-acetyl-L-lysine + H2O <=> Nicotinamide + Histone-L-lysine + O-Acetyl-ADP-ribose + H+ (R10633, EC 2.3.1.286). Catalysed by NAD-dependent protein deacetylase/lipoamidase: CD351_00025.
NAD+ => Nicotinamide. NAD+ + Protein N6-acetyl-L-lysine + H2O <=> Nicotinamide + Protein lysine + O-Acetyl-ADP-ribose + H+ (R10634, EC 2.3.1.286). Catalysed by NAD-dependent protein deacetylase/lipoamidase: CD351_00025.
NAD+ <=> NADP+. NADPH + NAD+ + H+ <=> NADP+ + NADH + H+ (R13176, EC 7.1.1.1). Catalysed by proton-translocating NAD(P)+ transhydrogenase subunit alpha: CD351_06755, CD351_06760; proton-translocating NAD(P)+ transhydrogenase subunit beta: CD351_06765.
Nicotinamide D-ribonucleotide => Nicotinate D-ribonucleotide. Nicotinamide D-ribonucleotide + H2O <=> Nicotinate D-ribonucleotide + Ammonia (R02322, EC 3.5.1.42). Catalysed by nicotinamide-nucleotide amidase: CD351_10210, CD351_11075.
Nicotinamide D-ribonucleotide => Nicotinamide-beta-riboside. Nicotinamide D-ribonucleotide + H2O <=> Nicotinamide-beta-riboside + Orthophosphate (R02323, EC 3.1.3.5). Catalysed by 5'/3'-nucleotidase: CD351_05225.

[Modules complete in this genome]
NAD biosynthesis, aspartate => quinolinate => NAD (M00115)
